# Carbon metabolism - Bacillus haikouensis
KEGG pathway bhai01200
Organism: Bacillus haikouensis (Prokaryotes > Bacteria > Bacilli > Bacillus)
Derived from the reference map by orthology, which does not show that the pathway is active here.
Class: Pathway map

## Pentose phosphate pathway (Pentose phosphate cycle) (module M00004, complete in this genome)
(1) beta-D-Glucose 6-phosphate => D-Glucono-1,5-lactone 6-phosphate. beta-D-Glucose 6-phosphate + NADP+ <=> D-Glucono-1,5-lactone 6-phosphate + NADPH + H+ (R02736, EC 1.1.1.363, 1.1.1.49). Catalysed by glucose-6-phosphate 1-dehydrogenase: KJK41_14805. Alternatively: beta-D-Glucose 6-phosphate + NAD+ <=> D-Glucono-1,5-lactone 6-phosphate + NADH + H+ (R10907, EC 1.1.1.363). Catalysed by glucose-6-phosphate 1-dehydrogenase: KJK41_14805.
(2) D-Glucono-1,5-lactone 6-phosphate => 6-Phospho-D-gluconate. D-Glucono-1,5-lactone 6-phosphate + H2O <=> 6-Phospho-D-gluconate (R02035, EC 3.1.1.31). Catalysed by 6-phosphogluconolactonase: KJK41_03475.
(3) 6-Phospho-D-gluconate => D-Ribulose 5-phosphate. 6-Phospho-D-gluconate + NADP+ <=> D-Ribulose 5-phosphate + CO2 + NADPH + H+ (R01528, EC 1.1.1.44). Catalysed by 6-phosphogluconate dehydrogenase: gndA (KJK41_07905), gndA (KJK41_14810). Alternatively: 6-Phospho-D-gluconate + NAD+ <=> D-Ribulose 5-phosphate + CO2 + NADH + H+ (R10221, EC 1.1.1.343). Catalysed by 6-phosphogluconate dehydrogenase: gndA.
(4) D-Ribulose 5-phosphate <=> D-Xylulose 5-phosphate (R01529, EC 5.1.3.1). Catalysed by ribulose-phosphate 3-epimerase: KJK41_09000.
(5) From the product of step 3: D-Ribulose 5-phosphate <=> D-Ribose 5-phosphate. D-Ribose 5-phosphate <=> D-Ribulose 5-phosphate (R01056, EC 5.3.1.6). Catalysed by ribose 5-phosphate isomerase B: rpiB (KJK41_20855).
(6) D-Ribose 5-phosphate + D-Xylulose 5-phosphate <=> Sedoheptulose 7-phosphate + D-Glyceraldehyde 3-phosphate. Sedoheptulose 7-phosphate + D-Glyceraldehyde 3-phosphate <=> D-Ribose 5-phosphate + D-Xylulose 5-phosphate (R01641, EC 2.2.1.1). Catalysed by transketolase: tkt (KJK41_09950).
(7) Sedoheptulose 7-phosphate + D-Glyceraldehyde 3-phosphate <=> D-Erythrose 4-phosphate + D-Fructose 6-phosphate (R08575, EC 2.2.1.2). Catalysed by transaldolase: fsa (KJK41_20930).
(8) D-Erythrose 4-phosphate + D-Xylulose 5-phosphate <=> D-Fructose 6-phosphate + D-Glyceraldehyde 3-phosphate. D-Fructose 6-phosphate + D-Glyceraldehyde 3-phosphate <=> D-Erythrose 4-phosphate + D-Xylulose 5-phosphate (R01067, EC 2.2.1.1). Catalysed by transketolase: tkt.
(9) D-Fructose 6-phosphate <=> alpha-D-Glucose 6-phosphate. alpha-D-Glucose 6-phosphate <=> D-Fructose 6-phosphate (R13199, EC 5.3.1.9). Catalysed by glucose-6-phosphate isomerase: KJK41_17765.
(10) alpha-D-Glucose 6-phosphate <=> beta-D-Glucose 6-phosphate (R02739, EC 5.3.1.9). Catalysed by glucose-6-phosphate isomerase: KJK41_17765.

## Glycolysis (Embden-Meyerhof pathway), glucose => pyruvate (module M00001, complete in this genome)
(1) alpha-D-Glucose => alpha-D-Glucose 6-phosphate. ATP + alpha-D-Glucose <=> ADP + alpha-D-Glucose 6-phosphate (R01786, EC 2.7.1.2). Catalysed by glucokinase: KJK41_15235.
(2) alpha-D-Glucose 6-phosphate <=> D-Fructose 6-phosphate. Reaction R13199 (KJK41_17765), as in step 9 of module M00004.
(3) D-Fructose 6-phosphate => D-Fructose 1,6-bisphosphate. ATP + D-Fructose 6-phosphate <=> ADP + D-Fructose 1,6-bisphosphate (R00756, EC 2.7.1.11). Catalysed by 6-phosphofructokinase 1: pfkA (KJK41_16775).
(4) D-Fructose 1,6-bisphosphate <=> Glycerone phosphate + D-Glyceraldehyde 3-phosphate (R01068, EC 4.1.2.13). Catalysed by fructose-bisphosphate aldolase, class I: KJK41_03865; fructose-bisphosphate aldolase, class II: KJK41_20935.
(5) Glycerone phosphate <=> D-Glyceraldehyde 3-phosphate. D-Glyceraldehyde 3-phosphate <=> Glycerone phosphate (R01015, EC 5.3.1.1). Catalysed by triosephosphate isomerase (TIM): tpiA (KJK41_18835).
(6) D-Glyceraldehyde 3-phosphate <=> 3-Phospho-D-glyceroyl phosphate. D-Glyceraldehyde 3-phosphate + Orthophosphate + NAD+ <=> 3-Phospho-D-glyceroyl phosphate + NADH + H+ (R01061, EC 1.2.1.12, 1.2.1.59). Catalysed by glyceraldehyde 3-phosphate dehydrogenase (phosphorylating): gap (KJK41_18845); glyceraldehyde-3-phosphate dehydrogenase (NAD(P)+) (phosphorylating): KJK41_16695. Alternatively: D-Glyceraldehyde 3-phosphate + Orthophosphate + NADP+ <=> 3-Phospho-D-glyceroyl phosphate + NADPH + H+ (R01063, EC 1.2.1.59). Catalysed by glyceraldehyde-3-phosphate dehydrogenase (NAD(P)+) (phosphorylating): KJK41_16695.
(7) 3-Phospho-D-glyceroyl phosphate <=> 3-Phospho-D-glycerate. ATP + 3-Phospho-D-glycerate <=> ADP + 3-Phospho-D-glyceroyl phosphate (R01512, EC 2.7.2.3). Catalysed by phosphoglycerate kinase: KJK41_18840.
(8) 3-Phospho-D-glycerate <=> 2-Phospho-D-glycerate. 2-Phospho-D-glycerate <=> 3-Phospho-D-glycerate (R01518, EC 5.4.2.11, 5.4.2.12). Catalysed by 2,3-bisphosphoglycerate-dependent phosphoglycerate mutase: KJK41_06690, gpmA (KJK41_12405), KJK41_12560, KJK41_14795; 2,3-bisphosphoglycerate-independent phosphoglycerate mutase: gpmI (KJK41_18830).
(9) 2-Phospho-D-glycerate <=> Phosphoenolpyruvate. 2-Phospho-D-glycerate <=> Phosphoenolpyruvate + H2O (R00658, EC 4.2.1.11). Catalysed by enolase 1/2/3: eno (KJK41_18825).
(10) Phosphoenolpyruvate => Pyruvate. ATP + Pyruvate <=> ADP + Phosphoenolpyruvate (R00200, EC 2.7.1.40). Catalysed by pyruvate kinase: pyk (KJK41_16770).

## Citrate cycle (TCA cycle, Krebs cycle) (module M00009, complete in this genome)
(1) Acetyl-CoA + Oxaloacetate <=> Citrate. Citrate + CoA <=> Acetyl-CoA + H2O + Oxaloacetate (R00351, EC 2.3.3.1, 2.3.3.5). Catalysed by citrate synthase: citZ (KJK41_16755).
(2) Citrate => Isocitrate. Citrate <=> cis-Aconitate + H2O (R01325, EC 4.2.1.3). Catalysed by aconitate hydratase: acnA (KJK41_11045). Then: Isocitrate <=> cis-Aconitate + H2O (R01900, EC 4.2.1.3). Catalysed by aconitate hydratase: acnA. Alternatively: Citrate <=> Isocitrate (R01324, EC 4.2.1.3). Catalysed by aconitate hydratase: acnA.
(3) Isocitrate => 2-Oxoglutarate. Isocitrate + NADP+ <=> Oxalosuccinate + NADPH + H+ (R01899, EC 1.1.1.42). Catalysed by isocitrate dehydrogenase: icd (KJK41_16750). Then: Oxalosuccinate <=> 2-Oxoglutarate + CO2 (R00268, EC 1.1.1.42). Catalysed by isocitrate dehydrogenase: icd. Alternatively: Isocitrate + NADP+ <=> 2-Oxoglutarate + CO2 + NADPH + H+ (R00267, EC 1.1.1.42). Catalysed by isocitrate dehydrogenase: icd.
(4) 2-Oxoglutarate + Enzyme N6-(lipoyl)lysine => [Dihydrolipoyllysine-residue succinyltransferase] S-succinyldihydrolipoyllysine. 2-Oxoglutarate + Thiamin diphosphate <=> 3-Carboxy-1-hydroxypropyl-ThPP + CO2 (R00621, EC 1.2.4.2). Catalysed by 2-oxoglutarate dehydrogenase E1 component: KJK41_13250. Then: 3-Carboxy-1-hydroxypropyl-ThPP + Enzyme N6-(lipoyl)lysine <=> [Dihydrolipoyllysine-residue succinyltransferase] S-succinyldihydrolipoyllysine + Thiamin diphosphate (R03316, EC 1.2.4.2). Catalysed by 2-oxoglutarate dehydrogenase E1 component: KJK41_13250. Alternatively: 2-Oxoglutarate + Enzyme N6-(lipoyl)lysine <=> [Dihydrolipoyllysine-residue succinyltransferase] S-succinyldihydrolipoyllysine + CO2 (R01700, EC 1.2.4.2). Catalysed by 2-oxoglutarate dehydrogenase E1 component: KJK41_13250.
(5) [Dihydrolipoyllysine-residue succinyltransferase] S-succinyldihydrolipoyllysine => Succinyl-CoA + Enzyme N6-(dihydrolipoyl)lysine. Succinyl-CoA + Enzyme N6-(dihydrolipoyl)lysine <=> CoA + [Dihydrolipoyllysine-residue succinyltransferase] S-succinyldihydrolipoyllysine (R02570, EC 2.3.1.61). Catalysed by 2-oxoglutarate dehydrogenase E2 component (dihydrolipoamide succinyltransferase): odhB (KJK41_13245).
(6) Enzyme N6-(dihydrolipoyl)lysine => Enzyme N6-(lipoyl)lysine. Enzyme N6-(dihydrolipoyl)lysine + NAD+ <=> Enzyme N6-(lipoyl)lysine + NADH + H+ (R07618, EC 1.8.1.4). Catalysed by dihydrolipoyl dehydrogenase: lpdA (KJK41_02320), lpdA (KJK41_08415), lpdA (KJK41_14910).
Alternative to steps 4-5: 2-Oxoglutarate <=> Succinyl-CoA. 2 Reduced ferredoxin + Succinyl-CoA + CO2 + 2 H+ <=> 2 Oxidized ferredoxin + 2-Oxoglutarate + CoA (R01197, EC 1.2.7.11, 1.2.7.3). Catalysed by 2-oxoglutarate/2-oxoacid ferredoxin oxidoreductase subunit alpha: KJK41_09620; 2-oxoglutarate/2-oxoacid ferredoxin oxidoreductase subunit beta: KJK41_09625.
(7) Succinyl-CoA <=> Succinate. ATP + Succinate + CoA <=> ADP + Orthophosphate + Succinyl-CoA (R00405, EC 6.2.1.5). Catalysed by succinyl-CoA synthetase alpha subunit: sucD (KJK41_09155); succinyl-CoA synthetase beta subunit: sucC (KJK41_09150).
(8) Succinate <=> Fumarate. Quinone + Succinate <=> Hydroquinone + Fumarate (R02164, EC 1.3.5.1). Catalysed by succinate dehydrogenase flavoprotein subunit: sdhA (KJK41_16470); succinate dehydrogenase iron-sulfur subunit: sdhB (KJK41_16465); succinate dehydrogenase cytochrome b subunit: KJK41_16475.
(9) Fumarate <=> (S)-Malate. (S)-Malate <=> Fumarate + H2O (R01082, EC 4.2.1.2). Catalysed by fumarate hydratase, class I: KJK41_03185; fumarate hydratase, class II: fumC (KJK41_06955).
(10) (S)-Malate => Oxaloacetate. (S)-Malate + NAD+ <=> Oxaloacetate + NADH + H+ (R00342, EC 1.1.1.37). Catalysed by malate dehydrogenase: mdh (KJK41_16745). Alternatively: (S)-Malate + Quinone <=> Oxaloacetate + Hydroquinone (R00361, EC 1.1.5.4). Catalysed by malate dehydrogenase (quinone): KJK41_21585.

## Formaldehyde assimilation, ribulose monophosphate pathway (module M00345, complete in this genome)
(1) D-Ribulose 5-phosphate + Formaldehyde <=> D-arabino-Hex-3-ulose 6-phosphate (R05338, EC 4.1.2.43). Catalysed by 3-hexulose-6-phosphate synthase: KJK41_04665.
(2) D-arabino-Hex-3-ulose 6-phosphate <=> D-Fructose 6-phosphate (R05339, EC 5.3.1.27). Catalysed by 6-phospho-3-hexuloisomerase: hxlB (KJK41_04670).
(3) D-Fructose 6-phosphate => D-Fructose 1,6-bisphosphate. Reaction R00756 (pfkA), as in step 3 of module M00001.
(4) D-Fructose 1,6-bisphosphate <=> D-Glyceraldehyde 3-phosphate. Reaction R01068 (KJK41_03865, KJK41_20935), as in step 4 of module M00001.

## Glyoxylate cycle (module M00012, complete in this genome)
(1) Acetyl-CoA + Oxaloacetate <=> Citrate. Reaction R00351 (citZ), as in step 1 of module M00009.
(2) Citrate => cis-Aconitate. Reaction R01325 (acnA), as in step 2 of module M00009.
(3) cis-Aconitate => Isocitrate. Reaction R01900 (acnA), as in step 2 of module M00009.
(4) Isocitrate => Glyoxylate. Isocitrate <=> Succinate + Glyoxylate (R00479, EC 4.1.3.1). Catalysed by isocitrate/methylisocitrate lyase: aceA (KJK41_01835).
(5) Acetyl-CoA + Glyoxylate <=> (S)-Malate. (S)-Malate + CoA <=> Acetyl-CoA + H2O + Glyoxylate (R00472, EC 2.3.3.9). Catalysed by malate synthase: KJK41_11530.
(6) (S)-Malate <=> Oxaloacetate. Reaction R00342 (mdh), as in step 10 of module M00009.

## Glycine cleavage system (module M00621, complete in this genome)
(1) Glycine + Lipoylprotein <=> [Protein]-S8-aminomethyldihydrolipoyllysine + CO2 (R03425, EC 1.4.4.2). Catalysed by glycine cleavage system P protein (glycine dehydrogenase) subunit 1: gcvPA (KJK41_15125); glycine cleavage system P protein (glycine dehydrogenase) subunit 2: gcvPB (KJK41_15120).
(2) [Protein]-S8-aminomethyldihydrolipoyllysine + Tetrahydrofolate <=> Dihydrolipoylprotein + 5,10-Methylenetetrahydrofolate + Ammonia (R04125, EC 2.1.2.10). Catalysed by glycine cleavage system T protein (aminomethyltransferase): gcvT (KJK41_15130).
(3) Dihydrolipoylprotein => Lipoylprotein. Dihydrolipoylprotein + NAD+ <=> Lipoylprotein + NADH + H+ (R03815, EC 1.8.1.4). Catalysed by dihydrolipoyl dehydrogenase: lpdA.
(4) From the substrate of step 2: Glycine + Tetrahydrofolate => Ammonia + 5,10-Methylenetetrahydrofolate. Glycine + Tetrahydrofolate + NAD+ <=> 5,10-Methylenetetrahydrofolate + Ammonia + CO2 + NADH + H+ (R01221, EC 1.4.1.27). Catalysed by glycine cleavage system P protein (glycine dehydrogenase) subunit 1: gcvPA; glycine cleavage system P protein (glycine dehydrogenase) subunit 2: gcvPB; dihydrolipoyl dehydrogenase: lpdA; glycine cleavage system T protein (aminomethyltransferase): gcvT; glycine cleavage system H protein: gcvH (KJK41_18265).

## Serine biosynthesis, glycerate-3P => serine (module M00020, complete in this genome)
(1) 3-Phospho-D-glycerate => 3-Phosphonooxypyruvate. 3-Phospho-D-glycerate + NAD+ <=> 3-Phosphonooxypyruvate + NADH + H+ (R01513, EC 1.1.1.95). Catalysed by D-3-phosphoglycerate dehydrogenase / 2-oxoglutarate reductase: KJK41_19105.
(2) 3-Phosphonooxypyruvate => O-Phospho-L-serine. O-Phospho-L-serine + 2-Oxoglutarate <=> 3-Phosphonooxypyruvate + L-Glutamate (R04173, EC 2.6.1.52). Catalysed by phosphoserine aminotransferase: serC (KJK41_19110).
(3) O-Phospho-L-serine => L-Serine. O-Phospho-L-serine + H2O <=> L-Serine + Orthophosphate (R00582, EC 3.1.3.3). Catalysed by phosphoserine phosphatase: KJK41_11405.

## Cysteine biosynthesis, serine => cysteine (module M00021, complete in this genome)
(1) L-Serine => O-Acetyl-L-serine. L-Serine + Acetyl-CoA <=> O-Acetyl-L-serine + CoA (R00586, EC 2.3.1.30). Catalysed by serine O-acetyltransferase: cysE (KJK41_00625), KJK41_19690.
(2) O-Acetyl-L-serine + Hydrogen sulfide => L-Cysteine. O-Acetyl-L-serine + Hydrogen sulfide <=> L-Cysteine + Acetate (R00897, EC 2.5.1.47). Catalysed by cysteine synthase: cysK (KJK41_00455), cysK (KJK41_17185).

## Phosphate acetyltransferase-acetate kinase pathway, acetyl-CoA => acetate (module M00579, complete in this genome)
(1) Acetyl-CoA <=> Acetyl phosphate. Acetyl-CoA + Orthophosphate <=> CoA + Acetyl phosphate (R00230, EC 2.3.1.8). Catalysed by phosphate acetyltransferase: pta (KJK41_21120).
(2) Acetyl phosphate <=> Acetate. ATP + Acetate <=> ADP + Acetyl phosphate (R00315, EC 2.7.2.1). Catalysed by acetate kinase: KJK41_16880.

## Reductive pentose phosphate cycle (Calvin cycle) (module M00165, partly present)
(1) CO2 + D-Ribulose 1,5-bisphosphate => 3-Phospho-D-glycerate. Reaction R00024. No gene is listed for this step.
(2) 3-Phospho-D-glycerate <=> 3-Phospho-D-glyceroyl phosphate. Reaction R01512 (KJK41_18840), as in step 7 of module M00001.
(3) 3-Phospho-D-glyceroyl phosphate <=> D-Glyceraldehyde 3-phosphate. Reaction R01061 (gap, KJK41_16695), as in step 6 of module M00001. Alternatively: Reaction R01063 (KJK41_16695), as in step 6 of module M00001.
(4) D-Glyceraldehyde 3-phosphate <=> Glycerone phosphate. Reaction R01015 (tpiA), as in step 5 of module M00001.
(5) D-Glyceraldehyde 3-phosphate + Glycerone phosphate <=> D-Fructose 1,6-bisphosphate. Reaction R01068 (KJK41_03865, KJK41_20935), as in step 4 of module M00001.
(6) D-Fructose 1,6-bisphosphate => D-Fructose 6-phosphate. D-Fructose 1,6-bisphosphate + H2O <=> D-Fructose 6-phosphate + Orthophosphate (R00762, EC 3.1.3.11). Catalysed by fructose-1,6-bisphosphatase II: glpX (KJK41_20920).
(7) D-Fructose 6-phosphate + D-Glyceraldehyde 3-phosphate <=> D-Erythrose 4-phosphate + D-Xylulose 5-phosphate. Reaction R01067 (tkt), as in step 8 of module M00004.
(8) D-Erythrose 4-phosphate + Glycerone phosphate => Sedoheptulose 1,7-bisphosphate. Sedoheptulose 1,7-bisphosphate <=> Glycerone phosphate + D-Erythrose 4-phosphate (R01829, EC 4.1.2.13). Catalysed by fructose-bisphosphate aldolase, class I: KJK41_03865; fructose-bisphosphate aldolase, class II: KJK41_20935.
(9) From the product of step 7: D-Erythrose 4-phosphate + D-Fructose 6-phosphate <=> Sedoheptulose 7-phosphate + D-Glyceraldehyde 3-phosphate. Reaction R08575 (fsa), as in step 7 of module M00004.
(10) From the product of step 8: Sedoheptulose 1,7-bisphosphate => Sedoheptulose 7-phosphate. Reaction R01845. No gene is listed for this step.
(11) Sedoheptulose 7-phosphate + D-Glyceraldehyde 3-phosphate <=> D-Ribose 5-phosphate + D-Xylulose 5-phosphate. Reaction R01641 (tkt), as in step 6 of module M00004.
(12) D-Ribose 5-phosphate <=> D-Ribulose 5-phosphate. Reaction R01056 (rpiB), as in step 5 of module M00004.
(13) From the product of step 11: D-Xylulose 5-phosphate <=> D-Ribulose 5-phosphate. Reaction R01529 (KJK41_09000), as in step 4 of module M00004.
(14) D-Ribulose 5-phosphate => D-Ribulose 1,5-bisphosphate. Reaction R01523. No gene is listed for this step.

## Reductive citrate cycle (Arnon-Buchanan cycle) (module M00173, partly present)
(1) Acetyl-CoA <=> Pyruvate. 2 Reduced ferredoxin + Acetyl-CoA + CO2 + 2 H+ <=> 2 Oxidized ferredoxin + Pyruvate + CoA (R01196, EC 1.2.7.11). Catalysed by 2-oxoglutarate/2-oxoacid ferredoxin oxidoreductase subunit alpha: KJK41_09620; 2-oxoglutarate/2-oxoacid ferredoxin oxidoreductase subunit beta: KJK41_09625.
(2) Pyruvate => Phosphoenolpyruvate. Reaction R00199 or R00206. No gene is listed for this step.
(3) Phosphoenolpyruvate => Oxaloacetate. Reaction R00345. No gene is listed for this step.
Alternative to steps 2-3: Pyruvate => Oxaloacetate. ATP + Pyruvate + HCO3- <=> ADP + Orthophosphate + Oxaloacetate (R00344, EC 6.4.1.1). Catalysed by pyruvate carboxylase: pyc (KJK41_08525).
(4) Oxaloacetate <=> (S)-Malate. Reaction R00342 (mdh), as in step 10 of module M00009.
(5) (S)-Malate <=> Fumarate. Reaction R01082 (KJK41_03185, fumC), as in step 9 of module M00009.
(6) Fumarate <=> Succinate. Reaction R02164 (sdhA, sdhB, KJK41_16475), as in step 8 of module M00009.
(7) Succinate <=> Succinyl-CoA. Reaction R00405 (sucD, sucC), as in step 7 of module M00009.
(8) Succinyl-CoA <=> 2-Oxoglutarate. Reaction R01197 (KJK41_09620, KJK41_09625), as in the alternative to steps 4-5 of module M00009.
(9) 2-Oxoglutarate <=> Isocitrate. Reaction R00267 (icd), as in step 3 of module M00009.
(10) Isocitrate => cis-Aconitate. Reaction R01900 (acnA), as in step 2 of module M00009.
(11) cis-Aconitate => Citrate. Reaction R01325 (acnA), as in step 2 of module M00009.
(12) Citrate => (3S)-Citryl-CoA. Reaction R01322. No gene is listed for this step.
(13) (3S)-Citryl-CoA => Oxaloacetate + Acetyl-CoA. Reaction R00354. No gene is listed for this step.

## Semi-phosphorylative Entner-Doudoroff pathway, gluconate => glycerate-3P (module M00308, partly present)
(1) D-Gluconic acid => 2-Dehydro-3-deoxy-D-gluconate. Reaction R01538. No gene is listed for this step.
(2) 2-Dehydro-3-deoxy-D-gluconate => 2-Dehydro-3-deoxy-6-phospho-D-gluconate. ATP + 2-Dehydro-3-deoxy-D-gluconate <=> ADP + 2-Dehydro-3-deoxy-6-phospho-D-gluconate (R01541, EC 2.7.1.45). Catalysed by 2-dehydro-3-deoxygluconokinase: KJK41_04660.
(3) 2-Dehydro-3-deoxy-6-phospho-D-gluconate <=> D-Glyceraldehyde 3-phosphate + Pyruvate (R05605, EC 4.1.2.14). Catalysed by 2-dehydro-3-deoxyphosphogluconate aldolase / (4S)-4-hydroxy-2-oxoglutarate aldolase: KJK41_04675.
(4) D-Glyceraldehyde 3-phosphate <=> 3-Phospho-D-glyceroyl phosphate. Reaction R01061 (gap, KJK41_16695), as in step 6 of module M00001. Alternatively: Reaction R01063 (KJK41_16695), as in step 6 of module M00001.
(5) 3-Phospho-D-glyceroyl phosphate <=> 3-Phospho-D-glycerate. Reaction R01512 (KJK41_18840), as in step 7 of module M00001.

## Propanoyl-CoA metabolism, propanoyl-CoA => succinyl-CoA (module M00741, partly present)
(1) Propanoyl-CoA => (S)-Methylmalonyl-CoA. ATP + Propanoyl-CoA + HCO3- <=> ADP + Orthophosphate + (S)-Methylmalonyl-CoA (R01859, EC 6.4.1.3). Catalysed by propionyl-CoA carboxylase beta subunit: KJK41_14830.
(2) (S)-Methylmalonyl-CoA => (R)-Methylmalonyl-CoA. (R)-Methylmalonyl-CoA <=> (S)-Methylmalonyl-CoA (R02765, EC 5.1.99.1). Catalysed by methylmalonyl-CoA/ethylmalonyl-CoA epimerase: KJK41_11775, mce (KJK41_14835).
(3) (R)-Methylmalonyl-CoA <=> Succinyl-CoA (R00833, EC 5.4.99.2). Catalysed by methylmalonyl-CoA mutase: scpA (KJK41_14880), KJK41_14885.

## Further reactions
Acetyl-CoA => Malonyl-CoA. ATP + Acetyl-CoA + HCO3- <=> ADP + Orthophosphate + Malonyl-CoA (R00742, EC 6.4.1.2). Catalysed by acetyl-CoA carboxylase, biotin carboxylase subunit: KJK41_08700, accC (KJK41_15010); acetyl-CoA carboxylase carboxyl transferase subunit alpha: accA (KJK41_16780); acetyl-CoA carboxylase carboxyl transferase subunit beta: accD (KJK41_16785); acetyl-CoA carboxylase biotin carboxyl carrier protein: KJK41_08705, accB (KJK41_15015).
Crotonoyl-CoA <=> (S)-3-Hydroxybutanoyl-CoA. (S)-3-Hydroxybutanoyl-CoA <=> Crotonoyl-CoA + H2O (R03026, EC 4.2.1.150). Catalysed by short-chain-enoyl-CoA hydratase: KJK41_07250.
(S)-3-Hydroxybutanoyl-CoA <=> Acetoacetyl-CoA. (S)-3-Hydroxybutanoyl-CoA + NAD+ <=> Acetoacetyl-CoA + NADH + H+ (R01975, EC 1.1.1.35). Catalysed by 3-hydroxyacyl-CoA dehydrogenase: KJK41_18295.
Acetoacetyl-CoA <=> Acetyl-CoA. 2 Acetyl-CoA <=> CoA + Acetoacetyl-CoA (R00238, EC 2.3.1.9). Catalysed by acetyl-CoA C-acetyltransferase: KJK41_07365, KJK41_14715, KJK41_20990.
(2S)-Ethylmalonyl-CoA <=> (2R)-Ethylmalonyl-CoA (R09979, EC 5.1.99.1). Catalysed by methylmalonyl-CoA/ethylmalonyl-CoA epimerase: KJK41_11775, mce.
Hydrogen peroxide => Oxygen. 2 Hydrogen peroxide <=> Oxygen + 2 H2O (R00009, EC 1.11.1.6). Catalysed by catalase: KJK41_06240, KJK41_17800.
Glycine => L-Serine. 5,10-Methylenetetrahydrofolate + Glycine + H2O <=> Tetrahydrofolate + L-Serine (R00945, EC 2.1.2.1). Catalysed by glycine hydroxymethyltransferase: KJK41_20845.
(S)-Malate <=> Pyruvate. (S)-Malate + NAD+ <=> Pyruvate + CO2 + NADH + H+ (R00214, EC 1.1.1.38). Catalysed by malate dehydrogenase (oxaloacetate-decarboxylating): KJK41_16795.
Acetate => Acetyl-CoA. ATP + Acetate + CoA <=> AMP + Diphosphate + Acetyl-CoA (R00235, EC 6.2.1.1). Catalysed by acetyl-CoA synthetase: KJK41_16930, acsA (KJK41_17000).
Formate + Tetrahydrofolate => 10-Formyltetrahydrofolate. Tetrahydrofolate + Formate + ATP <=> ADP + Orthophosphate + 10-Formyltetrahydrofolate (R00943, EC 6.3.4.3). Catalysed by formate--tetrahydrofolate ligase: KJK41_13885.
10-Formyltetrahydrofolate => 5,10-Methenyltetrahydrofolate. 5,10-Methenyltetrahydrofolate + H2O <=> 10-Formyltetrahydrofolate + H+ (R01655, EC 3.5.4.9). Catalysed by methylenetetrahydrofolate dehydrogenase (NADP+) / methenyltetrahydrofolate cyclohydrolase: folD (KJK41_14995), KJK41_21325.
5,10-Methenyltetrahydrofolate => 5,10-Methylenetetrahydrofolate. 5,10-Methylenetetrahydrofolate + NADP+ <=> 5,10-Methenyltetrahydrofolate + NADPH (R01220, EC 1.5.1.5). Catalysed by methylenetetrahydrofolate dehydrogenase (NADP+) / methenyltetrahydrofolate cyclohydrolase: folD, KJK41_21325.
Propanoyl-CoA => Propenoyl-CoA. Electron-transferring flavoprotein + Propanoyl-CoA <=> Reduced electron-transferring flavoprotein + Propenoyl-CoA (R04432, EC 1.3.8.1). Catalysed by butyryl-CoA dehydrogenase: KJK41_20975.
3-Oxopropanoate => Acetyl-CoA. 3-Oxopropanoate + CoA + NAD+ <=> Acetyl-CoA + CO2 + NADH + H+ (R00705, EC 1.2.1.18, 1.2.1.27). Catalysed by malonate-semialdehyde dehydrogenase (acetylating) / methylmalonate-semialdehyde dehydrogenase: KJK41_05575, KJK41_09830.
3-Oxopropanoate => Acetyl-CoA. 3-Oxopropanoate + CoA + NADP+ <=> Acetyl-CoA + CO2 + NADPH + H+ (R00706, EC 1.2.1.18). Catalysed by malonate-semialdehyde dehydrogenase (acetylating) / methylmalonate-semialdehyde dehydrogenase: KJK41_05575, KJK41_09830.
Glycerone => Glycerone phosphate. ATP + Glycerone <=> ADP + Glycerone phosphate (R01011, EC 2.7.1.29). Catalysed by triose/dihydroxyacetone kinase / FAD-AMP lyase (cyclizing): dhaK (KJK41_19945).
Oxaloacetate => Phosphoenolpyruvate. ATP + Oxaloacetate <=> ADP + Phosphoenolpyruvate + CO2 (R00341, EC 4.1.1.49). Catalysed by phosphoenolpyruvate carboxykinase (ATP): pckA (KJK41_17320).
D-Ribose 5-phosphate <=> 5-Phospho-alpha-D-ribose 1-diphosphate. ATP + D-Ribose 5-phosphate <=> AMP + 5-Phospho-alpha-D-ribose 1-diphosphate (R01049, EC 2.7.6.1). Catalysed by ribose-phosphate pyrophosphokinase: KJK41_00330.
2-Oxoglutarate <=> L-Glutamate. L-Glutamate + NADP+ + H2O <=> 2-Oxoglutarate + Ammonia + NADPH + H+ (R00248, EC 1.4.1.3). Catalysed by glutamate dehydrogenase (NAD(P)+): KJK41_19590.
(Z)-But-2-ene-1,2,3-tricarboxylate <=> (2S,3R)-3-Hydroxybutane-1,2,3-tricarboxylate. (2S,3R)-3-Hydroxybutane-1,2,3-tricarboxylate <=> (Z)-But-2-ene-1,2,3-tricarboxylate + H2O (R04425, EC 4.2.1.99). Catalysed by aconitate hydratase A / 2-methylisocitrate dehydratase: acnA.
Pyruvate => Acetyl-CoA. Pyruvate + CoA + NAD+ <=> Acetyl-CoA + CO2 + NADH + H+ (R00209, EC 1.2.1.104). Catalysed by pyruvate dehydrogenase E1 component subunit alpha: pdhA (KJK41_02305), pdhA (KJK41_08400); pyruvate dehydrogenase E1 component subunit beta: KJK41_08405; dihydrolipoyl dehydrogenase: lpdA; pyruvate dehydrogenase E2 component (dihydrolipoyllysine-residue acetyltransferase): KJK41_02315, KJK41_08410.
Butanoyl-CoA => Crotonoyl-CoA. Butanoyl-CoA + FAD <=> FADH2 + Crotonoyl-CoA (R01175, EC 1.3.8.1). Catalysed by butyryl-CoA dehydrogenase: KJK41_20975.
(S)-3-Hydroxybutanoyl-CoA <=> Acetoacetyl-CoA. (S)-3-Hydroxybutanoyl-CoA + NADP+ <=> Acetoacetyl-CoA + NADPH + H+ (R01976, EC 1.1.1.157). Catalysed by 3-hydroxybutyryl-CoA dehydrogenase: KJK41_02255, KJK41_20985.
2-Oxoglutarate => Succinyl-CoA. 2-Oxoglutarate + CoA + NAD+ <=> Succinyl-CoA + CO2 + NADH + H+ (R08549, EC 1.2.1.105). Catalysed by 2-oxoglutarate dehydrogenase E1 component: KJK41_13250; dihydrolipoyl dehydrogenase: lpdA; 2-oxoglutarate dehydrogenase E2 component (dihydrolipoamide succinyltransferase): odhB.
alpha-D-Glucose 6-phosphate <=> beta-D-Fructose 6-phosphate (R02740, EC 5.3.1.9). Catalysed by glucose-6-phosphate isomerase: KJK41_17765.
L-Serine => Ammonia + Pyruvate. L-Serine <=> Pyruvate + Ammonia (R00220, EC 4.3.1.17, 4.3.1.19). Catalysed by L-serine dehydratase: sdaAB (KJK41_09030), sdaAA (KJK41_09035); threonine dehydratase: ilvA (KJK41_02395).
D-Gluconic acid => 6-Phospho-D-gluconate. ATP + D-Gluconic acid <=> ADP + 6-Phospho-D-gluconate (R01737, EC 2.7.1.12). Catalysed by gluconokinase: gntK (KJK41_02480).
Formaldehyde => Formate. S-(Hydroxymethyl)glutathione + NAD+ <=> S-Formylglutathione + NADH + H+ (R06983, EC 1.1.1.284). Catalysed by S-(hydroxymethyl)glutathione dehydrogenase / alcohol dehydrogenase: KJK41_03485, KJK41_04415, KJK41_10160.
Links beta-D-Glucose and D-Glucono-1,5-lactone. beta-D-Glucose + NAD+ <=> D-Glucono-1,5-lactone + NADH + H+ (R01520, EC 1.1.1.47). Catalysed by glucose 1-dehydrogenase: KJK41_14755.
Links beta-D-Glucose and D-Glucono-1,5-lactone. beta-D-Glucose + NADP+ <=> D-Glucono-1,5-lactone + NADPH + H+ (R01521, EC 1.1.1.47). Catalysed by glucose 1-dehydrogenase: KJK41_14755.

## Modules complete in this genome
Serine biosynthesis, glycerate-3P => serine (M00020)
Cysteine biosynthesis, serine => cysteine (M00021)
Formaldehyde assimilation, ribulose monophosphate pathway (M00345)
Citrate cycle, first carbon oxidation, oxaloacetate => 2-oxoglutarate (M00010)
Citrate cycle, second carbon oxidation, 2-oxoglutarate => oxaloacetate (M00011)
Glyoxylate cycle (M00012)
Glycolysis, core module involving three-carbon compounds (M00002)
Pentose phosphate pathway (Pentose phosphate cycle) (M00004)
PRPP biosynthesis, ribose-5P => PRPP (M00005)
Pentose phosphate pathway, oxidative phase, glucose-6P => ribulose-5P (M00006)
Glycolysis (Embden-Meyerhof pathway), glucose => pyruvate (M00001)
Pentose phosphate pathway, non-oxidative phase, fructose-6P => ribose-5P (M00007)
Citrate cycle (TCA cycle, Krebs cycle) (M00009)
Glycine cleavage system (M00621)
Phosphate acetyltransferase-acetate kinase pathway, acetyl-CoA => acetate (M00579)
Pyruvate oxidation, pyruvate => acetyl-CoA (M00307)
